Metabolic pathways - Zymomonas mobilis subsp. mobilis CP4 = NRRL B-14023 (part 5 of 5)
KEGG pathway zmc01100
Organism: Zymomonas mobilis subsp. mobilis CP4 = NRRL B-14023 (Prokaryotes > Bacteria > Alphaproteobacteria > Zymomonas)
Genes are placed on KEGG's reference pathway by orthology. The organism may not use every step.

Further reactions
* myo-Inositol <=> 2,4,6/3,5-Pentahydroxycyclohexanone. myo-Inositol + NAD+ <=> 2,4,6/3,5-Pentahydroxycyclohexanone + NADH + H+ (R01183, EC 1.1.1.18). Catalysed by myo-inositol 2-dehydrogenase / D-chiro-inositol 1-dehydrogenase: iolG (A265_01771).
* Menaquinone <=> Menaquinol. Menaquinone + H+ + NADH <=> Menaquinol + NAD+ (R02964, EC 1.6.5.2). Catalysed by NAD(P)H dehydrogenase (quinone): wrbA (A265_00019).
* 2-Polyprenyl-6-methoxyphenol <=> 2-Polyprenyl-6-methoxy-1,4-benzoquinone. 2-Polyprenyl-6-methoxyphenol + Oxygen <=> 2-Polyprenyl-6-methoxy-1,4-benzoquinone + H2O (R08773, EC 1.14.13.-). Catalysed by 2-octaprenyl-6-methoxyphenol hydroxylase: ubiH.
* 2-Polyprenyl-6-methoxy-1,4-benzoquinone <=> 2-Polyprenyl-3-methyl-6-methoxy-1,4-benzoquinone. 2-Polyprenyl-6-methoxy-1,4-benzoquinone + S-Adenosyl-L-methionine <=> 2-Polyprenyl-3-methyl-6-methoxy-1,4-benzoquinone + S-Adenosyl-L-homocysteine (R08774). Catalysed by demethylmenaquinone methyltransferase / 2-methoxy-6-polyprenyl-1,4-benzoquinol methylase: ubiE.
* 2-Polyprenyl-3-methyl-6-methoxy-1,4-benzoquinone <=> 2-Polyprenyl-3-methyl-5-hydroxy-6-methoxy-1,4-benzoquinone. 2-Polyprenyl-3-methyl-6-methoxy-1,4-benzoquinone + Reduced acceptor + Oxygen <=> 2-Polyprenyl-3-methyl-5-hydroxy-6-methoxy-1,4-benzoquinone + Acceptor + H2O (R08775, EC 1.14.13.-). Catalysed by 3-demethoxyubiquinol 3-hydroxylase: coq7.
* Links Ubiquinol and Ubiquinone. 2 Ubiquinol + Oxygen + 4 H+ <=> 2 Ubiquinone + 2 H2O + 4 H+ (R11325, EC 7.1.1.7). Catalysed by cytochrome bd ubiquinol oxidase subunit I: appC (A265_01588); cytochrome bd ubiquinol oxidase subunit II: cydB (A265_01587).
* meso-2,6-Diaminoheptanedioate <=> UDP-N-acetylmuramoyl-L-alanyl-gamma-D-glutamyl-meso-2,6-diaminopimelate. ATP + UDP-N-acetylmuramoyl-L-alanyl-D-glutamate + meso-2,6-Diaminoheptanedioate <=> ADP + Orthophosphate + UDP-N-acetylmuramoyl-L-alanyl-gamma-D-glutamyl-meso-2,6-diaminopimelate (R02788, EC 6.3.2.13). Catalysed by UDP-N-acetylmuramoyl-L-alanyl-D-glutamate--2,6-diaminopimelate ligase: murE (A265_00476).
* UDP-N-acetylmuramoyl-L-alanyl-gamma-D-glutamyl-meso-2,6-diaminopimelate <=> UDP-N-acetylmuramoyl-L-alanyl-D-glutamyl-6-carboxy-L-lysyl-D-alanyl-D-alanine. ATP + UDP-N-acetylmuramoyl-L-alanyl-gamma-D-glutamyl-meso-2,6-diaminopimelate + D-Alanyl-D-alanine <=> ADP + Orthophosphate + UDP-N-acetylmuramoyl-L-alanyl-D-glutamyl-6-carboxy-L-lysyl-D-alanyl-D-alanine (R04617, EC 6.3.2.10). Catalysed by UDP-N-acetylmuramoyl-tripeptide--D-alanyl-D-alanine ligase: murF (A265_00475).
* UDP-N-acetylmuramoyl-L-alanyl-D-glutamyl-6-carboxy-L-lysyl-D-alanyl-D-alanine <=> Undecaprenyl-diphospho-N-acetylmuramoyl-L-alanyl-D-glutamyl-meso-2,6-diaminopimeloyl-D-alanyl-D-alanine. UDP-N-acetylmuramoyl-L-alanyl-D-glutamyl-6-carboxy-L-lysyl-D-alanyl-D-alanine + di-trans,poly-cis-Undecaprenyl phosphate <=> UMP + Undecaprenyl-diphospho-N-acetylmuramoyl-L-alanyl-D-glutamyl-meso-2,6-diaminopimeloyl-D-alanyl-D-alanine (R05630, EC 2.7.8.13). Catalysed by phospho-N-acetylmuramoyl-pentapeptide-transferase: mraY (A265_00474).
* Undecaprenyl-diphospho-N-acetylmuramoyl-L-alanyl-D-glutamyl-meso-2,6-diaminopimeloyl-D-alanyl-D-alanine <=> Undecaprenyl-diphospho-N-acetylmuramoyl-(N-acetylglucosamine)-L-alanyl-D-glutamyl-meso-2,6-diaminopimeloyl-D-alanyl-D-alanine. Undecaprenyl-diphospho-N-acetylmuramoyl-L-alanyl-D-glutamyl-meso-2,6-diaminopimeloyl-D-alanyl-D-alanine + UDP-N-acetyl-alpha-D-glucosamine <=> Undecaprenyl-diphospho-N-acetylmuramoyl-(N-acetylglucosamine)-L-alanyl-D-glutamyl-meso-2,6-diaminopimeloyl-D-alanyl-D-alanine + UDP (R05032, EC 2.4.1.227). Catalysed by UDP-N-acetylglucosamine--N-acetylmuramyl-(pentapeptide) pyrophosphoryl-undecaprenol N-acetylglucosamine transferase: murG (A265_00471).
* UDP-glucose <=> D-Glucose 1-phosphate. UDP-glucose + H2O <=> UMP + D-Glucose 1-phosphate (R00287, EC 3.6.1.9). Catalysed by nucleoside triphosphate diphosphatase: mazG.
* Sucrose <=> D-Glucose + D-Fructose. Sucrose + H2O <=> D-Fructose + D-Glucose (R00801, EC 3.2.1.26). Catalysed by beta-fructofuranosidase: sacA (A265_00368).
* D-Glucose <=> Sucrose. D-Glucose + Levan <=> Sucrose + Levan (R05140, EC 2.4.1.10). Catalysed by levansucrase: sacC (A265_00888), sacB (A265_00889).
* UDP-glucose <=> Cellulose. UDP-glucose + Cellulose <=> UDP + Cellulose (R02889, EC 2.4.1.12). Catalysed by cellulose synthase (UDP-forming): acsAB (A265_00244).
* O-Succinyl-L-homoserine <=> L-Homocysteine. O-Succinyl-L-homoserine + Hydrogen sulfide <=> L-Homocysteine + Succinate (R01288, EC 2.5.1.-). Catalysed by O-succinylhomoserine sulfhydrylase: metZ (A265_00609).
* 3-Indoleacetonitrile <=> Indole-3-acetate. 3-Indoleacetonitrile + 2 H2O <=> Indole-3-acetate + Ammonia (R03093, EC 3.5.5.1). Catalysed by nitrilase: nitA.
* 3-Hydroxyanthranilate <=> Cinnavalininate. 2 3-Hydroxyanthranilate + 4 Oxygen <=> Cinnavalininate + 2 Superoxide + 2 Hydrogen peroxide + 2 H+ (R02670, EC 1.11.1.6). Catalysed by catalase: katA (A265_00392).
* Nicotinate D-ribonucleotide <=> Deamino-NAD+. Deamino-NAD+ + H2O <=> AMP + Nicotinate D-ribonucleotide (R03004, EC 3.6.1.9). Catalysed by nucleoside triphosphate diphosphatase: mazG.
* Nicotinate D-ribonucleotide <=> Nicotinate D-ribonucleoside. Nicotinate D-ribonucleotide + H2O <=> Nicotinate D-ribonucleoside + Orthophosphate (R03346, EC 3.1.3.5). Catalysed by 5'/3'-nucleotidase: surE.
* NAD+ <=> NADP+. ATP + NAD+ <=> ADP + NADP+ (R00104, EC 2.7.1.23). Catalysed by NAD+ kinase: ppnK (A265_00022).
* dGDP <=> dGTP. dGTP + Pyruvate <=> dGDP + Phosphoenolpyruvate (R01858, EC 2.7.1.40). Catalysed by pyruvate kinase: pyk.
* dGDP <=> dGMP. ATP + dGMP <=> ADP + dGDP (R02090, EC 2.7.4.8). Catalysed by guanylate kinase: gmk.
* dCDP <=> dCMP. ATP + dCMP <=> ADP + dCDP (R01665, EC 2.7.4.25). Catalysed by CMP/dCMP kinase: cmk.
* L-Alanine <=> L-Aspartate. L-Aspartate <=> L-Alanine + CO2 (R00397, EC 4.1.1.12). Catalysed by aspartate 4-decarboxylase: A265_01479.
* L-Alanine <=> D-Alanine (R00401, EC 5.1.1.1). Catalysed by alanine racemase: alr (A265_01562).
* Indole <=> L-Tryptophan. L-Serine + Indole <=> L-Tryptophan + H2O (R00674, EC 4.2.1.20). Catalysed by tryptophan synthase alpha chain: trpA; tryptophan synthase beta chain: trpB.
* Pyridoxal phosphate <=> Pyridoxamine phosphate. Pyridoxamine phosphate + H2O + Oxygen <=> Pyridoxal phosphate + Ammonia + Hydrogen peroxide (R00277, EC 1.4.3.5). Catalysed by pyridoxamine 5'-phosphate oxidase: pdxH.
* D-Gluconic acid <=> D-Glucono-1,5-lactone. D-Glucono-1,5-lactone + H2O <=> D-Gluconic acid (R01519, EC 3.1.1.17). Catalysed by gluconolactonase: gnl.
* D-Glucono-1,5-lactone <=> D-Glucose. D-Glucose + Quinone <=> D-Glucono-1,5-lactone + Hydroquinone (R00305, EC 1.1.5.9). Catalysed by glucose dehydrogenase: A265_00511.
* D-Gluconic acid <=> 6-Phospho-D-gluconate. ATP + D-Gluconic acid <=> ADP + 6-Phospho-D-gluconate (R01737, EC 2.7.1.12). Catalysed by gluconokinase: gntK (A265_01410).
* O-Phospho-L-serine <=> L-Cysteine. O-Phospho-L-serine + Hydrogen sulfide <=> L-Cysteine + Orthophosphate (R07274, EC 2.5.1.47). Catalysed by cysteine synthase: A265_00481.
* Thymidine <=> dTMP. ATP + Thymidine <=> ADP + dTMP (R01567, EC 2.7.1.21). Catalysed by thymidine kinase: tdk (A265_00718).
* dTTP <=> dTMP. dTTP + H2O <=> dTMP + Diphosphate (R11323, EC 3.6.1.9, 3.6.1.-). Catalysed by nucleoside triphosphate diphosphatase: mazG; nucleoside triphosphate pyrophosphatase: yhdE, maf.
* Thymidine <=> dTMP. dTMP + H2O <=> Thymidine + Orthophosphate (R01569, EC 3.1.3.5). Catalysed by 5'/3'-nucleotidase: surE.
* 7,8-Diaminononanoate <=> 8-Amino-7-(carboxyamino)nonanoate. 7,8-Diaminononanoate + CO2 <=> 8-Amino-7-(carboxyamino)nonanoate (R12933, EC 6.3.3.3). Catalysed by dethiobiotin synthetase: bioD1.
* Biotin <=> Biotinyl-5'-AMP. ATP + Biotin <=> Diphosphate + Biotinyl-5'-AMP (R01074, EC 6.3.4.15). Catalysed by BirA family transcriptional regulator, biotin operon repressor / biotin---[acetyl-CoA-carboxylase] ligase: birA (A265_01303).
* Biotinyl-5'-AMP <=> Holo-[carboxylase]. Biotinyl-5'-AMP + Apo-[carboxylase] <=> AMP + Holo-[carboxylase] (R05145, EC 6.3.4.15). Catalysed by BirA family transcriptional regulator, biotin operon repressor / biotin---[acetyl-CoA-carboxylase] ligase: birA.
* HCO3- <=> CO2. HCO3- + H+ <=> CO2 + H2O (R10092, EC 4.2.1.1). Catalysed by carbonic anhydrase: icfA (A265_00198).
* Tetrahydrobiopterin <=> 7,8-Dihydrobiopterin. Tetrahydrobiopterin + NADP+ <=> 7,8-Dihydrobiopterin + NADPH + H+ (R11765, EC 1.5.1.3). Catalysed by dihydrofolate reductase: dhfrIII.
* S-(Hydroxymethyl)glutathione <=> S-Formylglutathione. S-(Hydroxymethyl)glutathione + NAD+ <=> S-Formylglutathione + NADH + H+ (R06983, EC 1.1.1.284). Catalysed by S-(hydroxymethyl)glutathione dehydrogenase / alcohol dehydrogenase: A265_01440.
* myo-Inositol 4-phosphate <=> myo-Inositol. myo-Inositol 4-phosphate + H2O <=> myo-Inositol + Orthophosphate (R01186, EC 3.1.3.25). Catalysed by myo-inositol-1(or 4)-monophosphatase: A265_00926.
* Agmatine <=> N-Carbamoylputrescine. Agmatine + H2O <=> N-Carbamoylputrescine + Ammonia (R01416, EC 3.5.3.12). Catalysed by agmatine deiminase: aguA (A265_01754).
* N-Carbamoylputrescine <=> Putrescine. N-Carbamoylputrescine + H2O <=> Putrescine + CO2 + Ammonia (R01152, EC 3.5.1.53). Catalysed by N-carbamoylputrescine amidase: A265_01753.
* 3,4-Dihydroxymandelaldehyde <=> 3,4-Dihydroxyphenylethyleneglycol. 3,4-Dihydroxyphenylethyleneglycol + NAD+ <=> 3,4-Dihydroxymandelaldehyde + NADH + H+ (R04880, EC 1.1.1.1). Catalysed by S-(hydroxymethyl)glutathione dehydrogenase / alcohol dehydrogenase: A265_01440; alcohol dehydrogenase, propanol-preferring: adhA; alcohol dehydrogenase: adhB (A265_01560).
* 3'-Phosphoadenylyl sulfate <=> Adenylyl sulfate. 3'-Phosphoadenylyl sulfate + H2O <=> Adenylyl sulfate + Orthophosphate (R00508, EC 3.1.3.7). Catalysed by 3'(2'), 5'-bisphosphate nucleotidase: cysQ (A265_00557).
* Raffinose <=> Melibiose. Raffinose + H2O <=> Melibiose + D-Fructose (R02410, EC 3.2.1.26). Catalysed by beta-fructofuranosidase: sacA.
* Stachyose <=> D-Gal alpha 1->6D-Gal alpha 1->6D-Glucose. Stachyose + H2O <=> D-Gal alpha 1->6D-Gal alpha 1->6D-Glucose + D-Fructose (R03635, EC 3.2.1.26). Catalysed by beta-fructofuranosidase: sacA.
* sn-Glycerol 3-phosphate <=> Glycerone phosphate. sn-Glycerol 3-phosphate + NAD+ <=> Glycerone phosphate + NADH + H+ (R00842, EC 1.1.1.94). Catalysed by glycerol-3-phosphate dehydrogenase (NAD(P)+): gpsA (A265_01266).
* sn-Glycerol 3-phosphate <=> Glycerone phosphate. sn-Glycerol 3-phosphate + NADP+ <=> Glycerone phosphate + NADPH + H+ (R00844, EC 1.1.1.94). Catalysed by glycerol-3-phosphate dehydrogenase (NAD(P)+): gpsA.
* sn-Glycerol 3-phosphate <=> 1-Acyl-sn-glycerol 3-phosphate. Acyl phosphate + sn-Glycerol 3-phosphate <=> 1-Acyl-sn-glycerol 3-phosphate + Orthophosphate (R12241, EC 2.3.1.275). Catalysed by acyl phosphate:glycerol-3-phosphate acyltransferase: plsY (A265_00138).
* N-Acetyl-D-glucosamine 6-phosphate <=> D-Glucosamine 6-phosphate. N-Acetyl-D-glucosamine 6-phosphate + H2O <=> D-Glucosamine 6-phosphate + Acetate (R02059, EC 3.5.1.25). Catalysed by N-acetylglucosamine-6-phosphate deacetylase: nagA (A265_00352).
* N-Acetyl-D-glucosamine 6-phosphate <=> N-Acetylmuramic acid 6-phosphate. (R)-Lactate + N-Acetyl-D-glucosamine 6-phosphate <=> N-Acetylmuramic acid 6-phosphate + H2O (R08555, EC 4.2.1.126). Catalysed by N-acetylmuramic acid 6-phosphate etherase: murQ (A265_00052).
* Phytic acid <=> Inositol 1,2,3,5,6-pentakisphosphate. Phytic acid + H2O <=> Inositol 1,2,3,5,6-pentakisphosphate + Orthophosphate (R03372, EC 3.1.3.26). Catalysed by 4-phytase / acid phosphatase: appA.
* CDP-diacylglycerol <=> Phosphatidylglycerophosphate. CDP-diacylglycerol + sn-Glycerol 3-phosphate <=> CMP + Phosphatidylglycerophosphate (R01801, EC 2.7.8.5). Catalysed by CDP-diacylglycerol---glycerol-3-phosphate 3-phosphatidyltransferase: pgsA (A265_01130).
* Cardiolipin <=> Phosphatidylglycerol. 2 Phosphatidylglycerol <=> Cardiolipin + Glycerol (R07390, EC 2.7.8.-). Catalysed by cardiolipin synthase A/B: cls (A265_00939).
* D-Glucose 6-phosphate <=> D-Glucose. ATP + D-Glucose <=> ADP + D-Glucose 6-phosphate (R00299, EC 2.7.1.2). Catalysed by glucokinase: glk.
* D-Glucose 6-phosphate <=> D-Fructose 6-phosphate (R00771, EC 5.3.1.9). Catalysed by glucose-6-phosphate isomerase: pgi.
* Glutathione <=> Cys-Gly. Glutathione + H2O <=> Cys-Gly + L-Glutamate (R00494, EC 3.4.19.13). Catalysed by gamma-glutamyltranspeptidase / glutathione hydrolase: ggt (A265_01738).
* Cys-Gly <=> Glycine + L-Cysteine. Cys-Gly + H2O <=> L-Cysteine + Glycine (R00899, EC 3.4.11.2). Catalysed by aminopeptidase N: pepN (A265_00011).
* Glutathione <=> (5-L-Glutamyl)-L-amino acid. Glutathione + L-Amino acid <=> Cys-Gly + (5-L-Glutamyl)-L-amino acid (R01262, EC 2.3.2.2). Catalysed by gamma-glutamyltranspeptidase / glutathione hydrolase: ggt.
* Glutathione <=> R-S-Glutathione. RX + Glutathione <=> Halide + R-S-Glutathione (R03522, EC 2.5.1.18). Catalysed by glutathione S-transferase: A265_00211.
* R-S-Glutathione <=> R-S-Cysteinylglycine. R-S-Glutathione + H2O <=> R-S-Cysteinylglycine + L-Glutamate (R03916, EC 2.3.2.2). Catalysed by gamma-glutamyltranspeptidase / glutathione hydrolase: ggt.
* R-S-Cysteinylglycine <=> S-Substituted L-cysteine. R-S-Cysteinylglycine + H2O <=> S-Substituted L-cysteine + Glycine (R04951, EC 3.4.11.2). Catalysed by aminopeptidase N: pepN.
* Glutathione disulfide <=> Glutathione. 2 Glutathione + NADP+ <=> Glutathione disulfide + NADPH + H+ (R00115, EC 1.8.1.7). Catalysed by glutathione reductase (NADPH): gor (A265_00123).
* 4-Hydroxy-2-oxoglutarate <=> Glyoxylate. 4-Hydroxy-2-oxoglutarate <=> Pyruvate + Glyoxylate (R00470, EC 4.1.3.42). Catalysed by 2-dehydro-3-deoxyphosphogluconate aldolase / (4S)-4-hydroxy-2-oxoglutarate aldolase: eda.
* L-Asparagine <=> L-Aspartate. L-Asparagine + H2O <=> L-Aspartate + Ammonia (R00485, EC 3.5.1.1). Catalysed by L-asparaginase: ansA (A265_01478).
* Nitrile <=> Ammonia. Nitrile + 2 H2O <=> Carboxylate + Ammonia (R00540, EC 3.5.5.1). Catalysed by nitrilase: nitA.
* ITP <=> IMP. ITP + H2O <=> IMP + Diphosphate (R00720, EC 3.6.1.66). Catalysed by XTP/dITP diphosphohydrolase: A265_01194; nucleoside triphosphate diphosphatase: mazG.
* Ethanol <=> Acetaldehyde. Ethanol + NAD+ <=> Acetaldehyde + NADH + H+ (R00754, EC 1.1.1.1). Catalysed by S-(hydroxymethyl)glutathione dehydrogenase / alcohol dehydrogenase: A265_01440; alcohol dehydrogenase, propanol-preferring: adhA; alcohol dehydrogenase: adhB.
* 2-(alpha-Hydroxyethyl)thiamine diphosphate <=> Acetaldehyde. Acetaldehyde + Thiamin diphosphate <=> 2-(alpha-Hydroxyethyl)thiamine diphosphate (R00755, EC 4.1.1.1). Catalysed by pyruvate decarboxylase: pdc (A265_01761).
* Mannitol <=> D-Fructose. Mannitol + NAD+ <=> D-Fructose + NADH + H+ (R00868, EC 1.1.1.67). Catalysed by mannitol 2-dehydrogenase: por (A265_01681).
* Dolichyl phosphate D-mannose <=> GDP-mannose + Dolichyl phosphate. GDP-mannose + Dolichyl phosphate <=> GDP + Dolichyl phosphate D-mannose (R01009, EC 2.4.1.83). Catalysed by dolichol-phosphate mannosyltransferase: pimF (A265_00769).
* ADP-ribose <=> D-Ribose 5-phosphate. ADP-ribose + H2O <=> AMP + D-Ribose 5-phosphate (R01054, EC 3.6.1.13, 3.6.1.-). Catalysed by ADP-ribose diphosphatase: A265_00280.
* Acyl-[acyl-carrier protein] <=> trans-2,3-Dehydroacyl-[acyl-carrier protein]. Acyl-[acyl-carrier protein] + NADP+ <=> trans-2,3-Dehydroacyl-[acyl-carrier protein] + NADPH + H+ (R01404, EC 1.3.1.10). Catalysed by enoyl-[acyl-carrier protein] reductase I: fabI.
* Cob(I)alamin <=> Cobamide coenzyme. ATP + Cob(I)alamin <=> Triphosphate + Cobamide coenzyme (R01492, EC 2.5.1.17). Catalysed by cob(I)alamin adenosyltransferase: A265_01650.
* Deoxycytidine <=> dCMP. dCMP + H2O <=> Deoxycytidine + Orthophosphate (R01664, EC 3.1.3.5). Catalysed by 5'/3'-nucleotidase: surE.
* Pyridoxal <=> Pyridoxamine. Pyridoxamine + H2O + Oxygen <=> Pyridoxal + Ammonia + Hydrogen peroxide (R01710, EC 1.4.3.5). Catalysed by pyridoxamine 5'-phosphate oxidase: pdxH.
* Pyridoxal <=> Pyridoxine. Pyridoxine + Oxygen <=> Pyridoxal + Hydrogen peroxide (R01711, EC 1.4.3.5). Catalysed by pyridoxamine 5'-phosphate oxidase: pdxH.
* (R)-S-Lactoylglutathione <=> (R)-Lactate. (R)-S-Lactoylglutathione + H2O <=> Glutathione + (R)-Lactate (R01736, EC 3.1.2.6). Catalysed by hydroxyacylglutathione hydrolase: A265_00521, gloB (A265_00534).
* O-Acetyl-L-homoserine <=> L-Homoserine. Acetyl-CoA + L-Homoserine <=> CoA + O-Acetyl-L-homoserine (R01776, EC 2.3.1.31). Catalysed by homoserine O-acetyltransferase/O-succinyltransferase: metX.
* D-Glucosamine <=> D-Glucosamine 6-phosphate. ATP + D-Glucosamine <=> ADP + D-Glucosamine 6-phosphate (R01961, EC 2.7.1.8). Catalysed by glucosamine kinase: A265_00164.
* Nicotinamide-beta-riboside <=> Nicotinamide D-ribonucleotide. Nicotinamide D-ribonucleotide + H2O <=> Nicotinamide-beta-riboside + Orthophosphate (R02323, EC 3.1.3.5). Catalysed by 5'/3'-nucleotidase: surE.
* Nicotinamide D-ribonucleotide <=> NAD+. NAD+ + H2O <=> AMP + Nicotinamide D-ribonucleotide (R00103, EC 3.6.1.9). Catalysed by nucleoside triphosphate diphosphatase: mazG.
* Nicotinamide D-ribonucleotide <=> NAD+. ATP + Nicotinamide D-ribonucleotide <=> Diphosphate + NAD+ (R00137, EC 2.7.7.18). Catalysed by nicotinate-nucleotide adenylyltransferase: nadD.
* Nicotinamide D-ribonucleotide <=> Nicotinate D-ribonucleotide. Nicotinamide D-ribonucleotide + H2O <=> Nicotinate D-ribonucleotide + Ammonia (R02322, EC 3.5.1.42). Catalysed by nicotinamide-nucleotide amidase: ygaD (A265_00201).
* Deoxycytidine <=> Deoxyuridine. Deoxycytidine + H2O <=> Deoxyuridine + Ammonia (R02485, EC 3.5.4.5). Catalysed by cytidine deaminase: cdd.
* Deoxyuridine <=> dUMP. ATP + Deoxyuridine <=> ADP + dUMP (R02099, EC 2.7.1.21). Catalysed by thymidine kinase: tdk.
* Deoxyuridine <=> dUMP. dUMP + H2O <=> Deoxyuridine + Orthophosphate (R02102, EC 3.1.3.5). Catalysed by 5'/3'-nucleotidase: surE.
* (R)-Lactaldehyde <=> Methylglyoxal. (R)-Lactaldehyde + NAD+ <=> Methylglyoxal + NADH + H+ (R02527, EC 1.1.1.79). Catalysed by glyoxylate/hydroxypyruvate reductase: ghrA.
* (R)-S-Lactoylglutathione <=> Methylglyoxal. (R)-S-Lactoylglutathione <=> Glutathione + Methylglyoxal (R02530, EC 4.4.1.5). Catalysed by lactoylglutathione lyase: gloA (A265_00533).
* beta-D-Fructose 6-phosphate <=> alpha-D-Glucose 6-phosphate. alpha-D-Glucose 6-phosphate <=> beta-D-Fructose 6-phosphate (R02740, EC 5.3.1.9). Catalysed by glucose-6-phosphate isomerase: pgi.
* 3-Oxoacyl-[acyl-carrier protein] <=> (3R)-3-Hydroxyacyl-[acyl-carrier protein]. (3R)-3-Hydroxyacyl-[acyl-carrier protein] + NADP+ <=> 3-Oxoacyl-[acyl-carrier protein] + NADPH + H+ (R02767, EC 1.1.1.100). Catalysed by 3-oxoacyl-[acyl-carrier protein] reductase: A265_00112, A265_00501.
* (3R)-3-Hydroxyacyl-[acyl-carrier protein] <=> trans-2,3-Dehydroacyl-[acyl-carrier protein]. (3R)-3-Hydroxyacyl-[acyl-carrier protein] <=> trans-2,3-Dehydroacyl-[acyl-carrier protein] + H2O (R10208, EC 4.2.1.59). Catalysed by 3-hydroxyacyl-[acyl-carrier-protein] dehydratase: fabZ.
* UDP-N-acetylmuramoyl-L-alanine <=> UDP-N-acetylmuramoyl-L-alanyl-D-glutamate. ATP + UDP-N-acetylmuramoyl-L-alanine + D-Glutamate <=> ADP + Orthophosphate + UDP-N-acetylmuramoyl-L-alanyl-D-glutamate (R02783, EC 6.3.2.9). Catalysed by UDP-N-acetylmuramoylalanine--D-glutamate ligase: murD (A265_00473).
* UDP-N-acetylmuramoyl-L-alanyl-gamma-D-glutamyl-L-lysine <=> UDPMurNAc(oyl-L-Ala-D-gamma-Glu-L-Lys-D-Ala-D-Ala). ATP + UDP-N-acetylmuramoyl-L-alanyl-gamma-D-glutamyl-L-lysine + D-Alanyl-D-alanine <=> ADP + Orthophosphate + UDPMurNAc(oyl-L-Ala-D-gamma-Glu-L-Lys-D-Ala-D-Ala) (R04573, EC 6.3.2.10). Catalysed by UDP-N-acetylmuramoyl-tripeptide--D-alanyl-D-alanine ligase: murF.
* UDPMurNAc(oyl-L-Ala-D-gamma-Glu-L-Lys-D-Ala-D-Ala) <=> MurAc(oyl-L-Ala-D-gamma-Glu-L-Lys-D-Ala-D-Ala)-diphospho-undecaprenol. UDPMurNAc(oyl-L-Ala-D-gamma-Glu-L-Lys-D-Ala-D-Ala) + di-trans,poly-cis-Undecaprenyl phosphate <=> UMP + MurAc(oyl-L-Ala-D-gamma-Glu-L-Lys-D-Ala-D-Ala)-diphospho-undecaprenol (R05629, EC 2.7.8.13). Catalysed by phospho-N-acetylmuramoyl-pentapeptide-transferase: mraY.
* MurAc(oyl-L-Ala-D-gamma-Glu-L-Lys-D-Ala-D-Ala)-diphospho-undecaprenol <=> Undecaprenyl-diphospho-N-acetylmuramoyl-(N-acetylglucosamine)-L-alanyl-gamma-D-glutamyl-L-lysyl-D-alanyl-D-alanine. MurAc(oyl-L-Ala-D-gamma-Glu-L-Lys-D-Ala-D-Ala)-diphospho-undecaprenol + UDP-N-acetyl-alpha-D-glucosamine <=> Undecaprenyl-diphospho-N-acetylmuramoyl-(N-acetylglucosamine)-L-alanyl-gamma-D-glutamyl-L-lysyl-D-alanyl-D-alanine + UDP (R05662, EC 2.4.1.227). Catalysed by UDP-N-acetylglucosamine--N-acetylmuramyl-(pentapeptide) pyrophosphoryl-undecaprenol N-acetylglucosamine transferase: murG.
* XTP <=> Xanthosine 5'-phosphate. XTP + H2O <=> Xanthosine 5'-phosphate + Diphosphate (R02720, EC 3.6.1.66). Catalysed by XTP/dITP diphosphohydrolase: A265_01194.
* Pantetheine <=> Pantetheine 4'-phosphate. ATP + Pantetheine <=> ADP + Pantetheine 4'-phosphate (R02971, EC 2.7.1.33). Catalysed by type III pantothenate kinase: coaX.
* UDP-N-acetylmuramoyl-L-alanine <=> UDP-N-acetylmuramate. ATP + UDP-N-acetylmuramate + L-Alanine <=> ADP + Orthophosphate + UDP-N-acetylmuramoyl-L-alanine (R03193, EC 6.3.2.8). Catalysed by UDP-N-acetylmuramate--alanine ligase: murC (A265_00470).
* 3'-AMP <=> Adenosine. 3'-AMP + H2O <=> Adenosine + Orthophosphate (R01562, EC 3.1.3.6). Catalysed by 5'/3'-nucleotidase: surE.
* 3'-UMP <=> Uridine. 3'-UMP + H2O <=> Uridine + Orthophosphate (R01877, EC 3.1.3.6). Catalysed by 5'/3'-nucleotidase: surE.
* Carbamate <=> Carbamoyl phosphate. ATP + Carbamate <=> ADP + Carbamoyl phosphate (R01395, EC 6.3.5.5). Catalysed by carbamoyl-phosphate synthase large subunit: carB; carbamoyl-phosphate synthase small subunit: carA.
* D-Allose 6-phosphate <=> D-Allulose 6-phosphate (R09030, EC 5.3.1.6). Catalysed by ribose 5-phosphate isomerase B: rpiB.
* L-Selenocysteine <=> L-Alanine + Hydrogen selenide. L-Selenocysteine + Reduced acceptor <=> Hydrogen selenide + L-Alanine + Acceptor (R03599, EC 4.4.1.16). Catalysed by cysteine desulfurase / selenocysteine lyase: sufS (A265_00839).
* Phylloquinone <=> Phylloquinol. Phylloquinone + NADH + H+ <=> Phylloquinol + NAD+ (R03816, EC 1.6.5.2). Catalysed by NAD(P)H dehydrogenase (quinone): wrbA.
* Glutaminyl-tRNA <=> L-Glutamyl-tRNA(Gln). Glutaminyl-tRNA + L-Glutamate + Orthophosphate + ADP <=> L-Glutamyl-tRNA(Gln) + L-Glutamine + ATP + H2O (R03905, EC 6.3.5.7). Catalysed by aspartyl-tRNA(Asn)/glutamyl-tRNA(Gln) amidotransferase subunit A: gatA (A265_00515); aspartyl-tRNA(Asn)/glutamyl-tRNA(Gln) amidotransferase subunit B: gatB (A265_00516); aspartyl-tRNA(Asn)/glutamyl-tRNA(Gln) amidotransferase subunit C: gatC (A265_00514).
* 3'-CMP <=> Cytidine. 3'-CMP + H2O <=> Cytidine + Orthophosphate (R02370, EC 3.1.3.6). Catalysed by 5'/3'-nucleotidase: surE.
* 2-Methylbut-2-enoyl-CoA <=> (S)-2-Methylbutanoyl-CoA. (S)-2-Methylbutanoyl-CoA + Acceptor <=> 2-Methylbut-2-enoyl-CoA + Reduced acceptor (R03172, EC 1.3.8.7). Catalysed by acyl-CoA dehydrogenase: A265_00788.
* L-Selenocystathionine <=> Selenohomocysteine. L-Selenocystathionine + H2O <=> Selenohomocysteine + Ammonia + Pyruvate (R04941, EC 4.4.1.13). Catalysed by cysteine-S-conjugate beta-lyase: metC.
* Selenohomocysteine <=> L-Selenomethionine. Selenohomocysteine + 5-Methyltetrahydropteroyltri-L-glutamate <=> L-Selenomethionine + Tetrahydropteroyltri-L-glutamate (R09365, EC 2.1.1.13, 2.1.1.14). Catalysed by 5-methyltetrahydrofolate--homocysteine methyltransferase: A265_01421, metH; 5-methyltetrahydropteroyltriglutamate--homocysteine methyltransferase: metE.
* L-Selenomethionine <=> Selenomethionyl-tRNA(Met). ATP + L-Selenomethionine + tRNA(Met) <=> AMP + Diphosphate + Selenomethionyl-tRNA(Met) (R04773, EC 6.1.1.10). Catalysed by methionyl-tRNA synthetase: metG (A265_00234).
* Guanosine 3'-phosphate <=> Guanosine. Guanosine 3'-phosphate + H2O <=> Guanosine + Orthophosphate (R02148, EC 3.1.3.6). Catalysed by 5'/3'-nucleotidase: surE.
* trans-3-Chloroallyl aldehyde <=> trans-3-Chloro-2-propene-1-ol. trans-3-Chloro-2-propene-1-ol + NAD+ <=> trans-3-Chloroallyl aldehyde + NADH + H+ (R05233, EC 1.1.1.1). Catalysed by S-(hydroxymethyl)glutathione dehydrogenase / alcohol dehydrogenase: A265_01440; alcohol dehydrogenase, propanol-preferring: adhA; alcohol dehydrogenase: adhB.
* cis-3-Chloroallyl aldehyde <=> cis-3-Chloro-2-propene-1-ol. cis-3-Chloro-2-propene-1-ol + NAD+ <=> cis-3-Chloroallyl aldehyde + NADH + H+ (R05234, EC 1.1.1.1). Catalysed by S-(hydroxymethyl)glutathione dehydrogenase / alcohol dehydrogenase: A265_01440; alcohol dehydrogenase, propanol-preferring: adhA; alcohol dehydrogenase: adhB.
* cis-2-Chloro-4-carboxymethylenebut-2-en-1,4-olide <=> 2-Chloromaleylacetate. cis-2-Chloro-4-carboxymethylenebut-2-en-1,4-olide + H2O <=> 2-Chloromaleylacetate (R05511, EC 3.1.1.45). Catalysed by carboxymethylenebutenolidase: A265_00006, A265_01211.
* L-Allothreonine <=> Glycine. L-Allothreonine <=> Glycine + Acetaldehyde (R06171, EC 4.1.2.48). Catalysed by threonine aldolase: ltaE.
* 4-Fluoromuconolactone <=> 2-Maleylacetate. 4-Fluoromuconolactone + H2O <=> 2-Maleylacetate + Hydrofluoric acid (R08121, EC 3.1.1.45). Catalysed by carboxymethylenebutenolidase: A265_00006, A265_01211.
* 1D-chiro-Inositol <=> 1-Keto-D-chiro-inositol. 1D-chiro-Inositol + NAD+ <=> 1-Keto-D-chiro-inositol + NADH + H+ (R09951, EC 1.1.1.369). Catalysed by myo-inositol 2-dehydrogenase / D-chiro-inositol 1-dehydrogenase: iolG.
* (S)-2-Aminobutanoate <=> 2-Oxobutanoate. (S)-2-Aminobutanoate + 2-Oxoglutarate <=> 2-Oxobutanoate + L-Glutamate (R10991, EC 2.6.1.42). Catalysed by branched-chain amino acid aminotransferase: ilvE, pabC.
* (S)-2-Aminobutanoate <=> gamma-L-Glutamyl-L-2-aminobutyrate. ATP + L-Glutamate + (S)-2-Aminobutanoate <=> ADP + Orthophosphate + gamma-L-Glutamyl-L-2-aminobutyrate (R10993, EC 6.3.2.2). Catalysed by glutamate---cysteine ligase: gshA.
* gamma-L-Glutamyl-L-2-aminobutyrate <=> Ophthalmate. ATP + gamma-L-Glutamyl-L-2-aminobutyrate + Glycine <=> ADP + Orthophosphate + Ophthalmate (R10994, EC 6.3.2.3). Catalysed by glutathione synthase: gshB.
* Acyl-[acyl-carrier protein] <=> Acyl phosphate. Acyl-[acyl-carrier protein] + Orthophosphate <=> Acyl phosphate + Acyl-carrier protein (R12240, EC 2.3.1.274). Catalysed by phosphate acyltransferase: plsX (A265_01272).
* D-Cysteate <=> Pyruvate. D-Cysteate + H2O <=> Pyruvate + HSO3- + Ammonia (R13759). Catalysed by L-cysteate sulfo-lyase: dcyD.
* Acyl-[acyl-carrier protein] + Malonyl-[acyl-carrier protein] <=> 3-Oxoacyl-[acyl-carrier protein] + CO2 + Acyl-carrier protein (R02768, EC 2.3.1.179). Catalysed by 3-oxoacyl-[acyl-carrier-protein] synthase II: fabF.

Other genes on the map
* petA (A265_00357): Ubiquinol-cytochrome c reductase iron-sulfur subunit [K00411; EC 7.1.1.8]
* petB (A265_00356): Cytochrome b [K00412]
* petC (A265_00355): Cytochrome c1 precursor [K00413]
* atpB (A265_00617): F-ATPase subunit 6 [K02108]
* atpF (A265_00614): F-type ATPase subunit b [K02109]
* A265_00615: F0F1 ATP synthase subunit B' [K02109]
* atpA (A265_01003): ATP synthase subunit alpha [K02111; EC 7.1.2.2, 7.2.2.1]
* atpD (A265_01001): ATP synthase subunit beta [K02112; EC 7.1.2.2, 7.2.2.1]
* atpH (A265_01004): F-type ATPase subunit delta [K02113]
* atpC (A265_01000): Na(+)-translocating ATPase subunit epsilon [K02114]
* atpG (A265_01002): F-ATPase gamma subunit [K02115]
* A265_00477: peptidoglycan synthase FtsI [K03587; EC 3.4.16.4]
* A265_00354: penicillin-binding protein 1C [K03814; EC 2.4.99.28]
* ndh (A265_00217): NADH dehydrogenase [K03885; EC 1.6.5.9]
* ponA (A265_00773): Penicillin-binding protein 1A/1B [K05366; EC 2.4.99.28, 3.4.16.4]
* A265_01040: penicillin-binding protein 1b [K05366; EC 2.4.99.28, 3.4.16.4]
* dacC (A265_00237): D-alanyl-D-alanine carboxypeptidase dacC precursor [K07258; EC 3.4.16.4]

Modules complete in this genome
* Valine/isoleucine biosynthesis, pyruvate => valine / 2-oxobutanoate => isoleucine (M00019)
* Serine biosynthesis, glycerate-3P => serine (M00020)
* Cysteine biosynthesis, serine => cysteine (M00021)
* Shikimate pathway, phosphoenolpyruvate + erythrose-4P => chorismate (M00022)
* Tryptophan biosynthesis, chorismate => tryptophan (M00023)
* Phenylalanine biosynthesis, chorismate => phenylpyruvate => phenylalanine (M00024)
* Histidine biosynthesis, PRPP => histidine (M00026)
* Ornithine biosynthesis, glutamate => ornithine (M00028)
* De novo purine biosynthesis, PRPP + glutamine => IMP (M00048)
* Polyamine biosynthesis, arginine => ornithine => putrescine (M00134)
* Tyrosine biosynthesis, chorismate => arogenate => tyrosine (M00040)
* C1-unit interconversion, prokaryotes (M00140)
* Citrate cycle, first carbon oxidation, oxaloacetate => 2-oxoglutarate (M00010)
* Glycolysis, core module involving three-carbon compounds (M00002)
* PRPP biosynthesis, ribose-5P => PRPP (M00005)
* NAD biosynthesis, aspartate => quinolinate => NAD (M00115)
* Glutathione biosynthesis, glutamate => glutathione (M00118)
* Entner-Doudoroff pathway, glucose-6P => glyceraldehyde-3P + pyruvate (M00008)
* Proline biosynthesis, glutamate => proline (M00015)
* Lysine biosynthesis, succinyl-DAP pathway, aspartate => lysine (M00016)
* Threonine biosynthesis, aspartate => homoserine => threonine (M00018)
* Coenzyme A biosynthesis, pantothenate => CoA (M00120)
* Biotin biosynthesis, pimeloyl-ACP/CoA => biotin (M00123)
* Assimilatory sulfate reduction, sulfate => H2S (M00176)
* Cytochrome bc1 complex respiratory unit (M00151)
* Isoleucine biosynthesis, threonine => 2-oxobutanoate => isoleucine (M00570)
* Pimeloyl-ACP biosynthesis, BioC-BioH pathway, malonyl-ACP => pimeloyl-ACP (M00572)
* F-type ATPase, prokaryotes and chloroplasts (M00157)
* Leucine biosynthesis, 2-oxoisovalerate => 2-oxoisocaproate (M00432)
* Fatty acid biosynthesis, initiation (M00082)
* Fatty acid biosynthesis, elongation (M00083)
* Pyruvate oxidation, pyruvate => acetyl-CoA (M00307)
* Phosphatidylethanolamine (PE) biosynthesis, PA => PS => PE (M00093)
* Nitrogen fixation, nitrogen => ammonia (M00175)
* Arginine biosynthesis, ornithine => arginine (M00844)
* Lipoic acid biosynthesis, plants and bacteria, octanoyl-ACP => dihydrolipoyl-E2/H (M00881)
* UDP-GlcNAc biosynthesis, prokaryotes, Fru-6P => UDP-GlcNAc (M00909)
* UDP-MurNAc biosynthesis, Fru-6P => UDP-MurNAc (M00995)
* PreQ1 biosynthesis, GTP => 7-Aminomethyl-7-deazaguanine (M00988)
* UDP-GlcA/GalA biosynthesis, UDP-Glc => UDP-GlcA => UDP-GalA (M00999)
* GDP-D-Rha biosynthesis, GDP-Man => GDP-D-Rha (M01018)

Related pathways
* Glycolysis / Gluconeogenesis; Citrate cycle (TCA cycle); Pentose phosphate pathway; Pentose and glucuronate interconversions; Fructose and mannose metabolism; Galactose metabolism; Ascorbate and aldarate metabolism; Fatty acid biosynthesis; Fatty acid degradation; Ubiquinone and other terpenoid-quinone biosynthesis; Oxidative phosphorylation; Arginine biosynthesis; Purine metabolism; Pyrimidine metabolism; Alanine, aspartate and glutamate metabolism; Glycine, serine and threonine metabolism; Monobactam biosynthesis; Cysteine and methionine metabolism; Valine, leucine and isoleucine degradation; Valine, leucine and isoleucine biosynthesis; Lysine biosynthesis; Lysine degradation; Arginine and proline metabolism; Carbapenem biosynthesis; Histidine metabolism; Tyrosine metabolism; Phenylalanine metabolism; Chlorocyclohexane and chlorobenzene degradation; Fluorobenzoate degradation; Tryptophan metabolism; Phenylalanine, tyrosine and tryptophan biosynthesis; Novobiocin biosynthesis; Selenocompound metabolism; Cyanoamino acid metabolism; D-Amino acid metabolism; Glutathione metabolism; Starch and sucrose metabolism; Amino sugar and nucleotide sugar metabolism; Streptomycin biosynthesis; Lipopolysaccharide biosynthesis; O-Antigen nucleotide sugar biosynthesis; Exopolysaccharide biosynthesis; Peptidoglycan biosynthesis; Teichoic acid biosynthesis; Glycerolipid metabolism; Inositol phosphate metabolism; Glycerophospholipid metabolism; Pyruvate metabolism; Toluene degradation; Chloroalkane and chloroalkene degradation; Naphthalene degradation; Glyoxylate and dicarboxylate metabolism; Nitrotoluene degradation; Propanoate metabolism; Butanoate metabolism; C5-Branched dibasic acid metabolism; One carbon pool by folate; Methane metabolism; Thiamine metabolism; Riboflavin metabolism; Vitamin B6 metabolism; Nicotinate and nicotinamide metabolism; Pantothenate and CoA biosynthesis; Biotin metabolism; Lipoic acid metabolism; Folate biosynthesis; Porphyrin metabolism; Terpenoid backbone biosynthesis; Sesquiterpenoid and triterpenoid biosynthesis; Nitrogen metabolism; Sulfur metabolism; Biosynthesis of various plant secondary metabolites
